A KEGG organism pathway
Organism: Hevea brasiliensis (rubber tree) (Eukaryotes > Plants > Eudicots > Spurge family) (part 3 of 6)
Projected from a reference pathway through KEGG orthologs, so not all of it need apply to this organism.

[Reaction sequence 29]
3) 1-Aminocyclopropane-1-carboxylate <=> Ethylene. 1-Aminocyclopropane-1-carboxylate + Ascorbate + Oxygen <=> Ethylene + Cyanide ion + Dehydroascorbate + CO2 + 2 H2O (R07214, EC 1.14.17.4). Catalysed by aminocyclopropanecarboxylate oxidase: 110632629, 110639602, 110642549, 110642550, 110650986, 110654496, 110656687, 110667377.

[Reaction sequence 30]
1) Dimethylallyl diphosphate + Isopentenyl diphosphate <=> Geranyl diphosphate. Dimethylallyl diphosphate + Isopentenyl diphosphate <=> Diphosphate + Geranyl diphosphate (R01658, EC 2.5.1.1). Catalysed by farnesyl diphosphate synthase: 110639874, 110658887, 110669040; geranylgeranyl diphosphate synthase, type II: 110635586, 110640098, 110657487, 110671388, 110673468; geranyl diphosphate synthase: 110645753, 110661938, 110661947.
2) Geranyl diphosphate + Isopentenyl diphosphate <=> trans,trans-Farnesyl diphosphate. Geranyl diphosphate + Isopentenyl diphosphate <=> Diphosphate + trans,trans-Farnesyl diphosphate (R02003, EC 2.5.1.10). Catalysed by farnesyl diphosphate synthase: 110639874, 110658887, 110669040; geranylgeranyl diphosphate synthase, type II: 110635586, 110640098, 110657487, 110671388, 110673468.
3) trans,trans-Farnesyl diphosphate + Isopentenyl diphosphate <=> Geranylgeranyl diphosphate. trans,trans-Farnesyl diphosphate + Isopentenyl diphosphate <=> Diphosphate + Geranylgeranyl diphosphate (R02061, EC 2.5.1.29). Catalysed by geranylgeranyl diphosphate synthase, type II: 110635586, 110640098, 110657487, 110671388, 110673468.

[Reaction sequence 31]
1) Chorismate <=> Prephenate (R01715, EC 5.4.99.5). Catalysed by chorismate mutase: 110643354, 110663648, 110666181, 110673909.
2) Prephenate <=> L-Arogenate. Oxaloacetate + L-Arogenate <=> L-Aspartate + Prephenate (R01731, EC 2.6.1.78). Catalysed by bifunctional aspartate aminotransferase and glutamate/aspartate-prephenate aminotransferase: 110648820, 110649712.
3) L-Arogenate <=> L-Tyrosine. L-Arogenate + NADP+ <=> L-Tyrosine + CO2 + NADPH + H+ (R00733, EC 1.3.1.78). Catalysed by arogenate dehydrogenase (NADP+), plant: 110648210, 110650063, 110671430.

[Reaction sequence 32]
1) Naringenin <=> Dihydrokaempferol. Naringenin + 2-Oxoglutarate + Oxygen <=> Dihydrokaempferol + Succinate + CO2 (R02444, EC 1.14.11.9). Catalysed by naringenin 3-dioxygenase: 110641151, 110642838.
2) Dihydrokaempferol <=> cis-3,4-Leucopelargonidin. cis-3,4-Leucopelargonidin + NADP+ <=> Dihydrokaempferol + NADPH + H+ (R03123, EC 1.1.1.219). Catalysed by bifunctional dihydroflavonol 4-reductase/flavanone 4-reductase: 110638079, 110638080, 110638081, 110655218, 110655234.
3) cis-3,4-Leucopelargonidin <=> Pelargonidin. cis-3,4-Leucopelargonidin + 2-Oxoglutarate + Oxygen <=> Pelargonidin + Succinate + CO2 + 2 H2O (R04276, EC 1.14.20.4). Catalysed by anthocyanidin synthase: 110640000, 110651918, 110652792.

[Reaction sequence 33]
1) L-Serine <=> O-Acetyl-L-serine. L-Serine + Acetyl-CoA <=> O-Acetyl-L-serine + CoA (R00586, EC 2.3.1.30). Catalysed by serine O-acetyltransferase: 110632773, 110639616, 110650997, 110655078, 110659284, 110660586.
2) O-Acetyl-L-serine + Hydrogen sulfide <=> L-Cysteine. O-Acetyl-L-serine + Hydrogen sulfide <=> L-Cysteine + Acetate (R00897, EC 2.5.1.47). Catalysed by cysteine synthase: 110645053, 110656732, 110656733, 110656735, 110656736, 110656737, 110658941, 110662601, 110662603, 110663990, 110671073; L-3-cyanoalanine synthase/ cysteine synthase: 110649537, 110660627.

[Reaction sequence 34]
1) p-Coumaroyl-CoA <=> Isoliquiritigenin. p-Coumaroyl-CoA + 3 Malonyl-CoA + NADPH + H+ <=> Isoliquiritigenin + 4 CoA + 3 CO2 + NADP+ + H2O (R06568, EC 2.3.1.170). Catalysed by chalcone synthase: 110633200, 110638830, 110640364, 110641350, 110648892; chalcone reductase: 110647757.
2) Isoliquiritigenin <=> Liquiritigenin (R06556, EC 5.5.1.6). Catalysed by chalcone isomerase: 110633904, 110651405, 110668057.

[Reaction sequence 35]
1) Homogentisate + all-trans-Nonaprenyl diphosphate <=> 2-Methyl-6-solanyl-1,4-benzoquinol. Homogentisate + all-trans-Nonaprenyl diphosphate <=> 2-Methyl-6-solanyl-1,4-benzoquinol + Diphosphate + CO2 (R08782, EC 2.5.1.117). Catalysed by homogentisate solanesyltransferase: 110649073.
2) 2-Methyl-6-solanyl-1,4-benzoquinol <=> Plastoquinol-9. S-Adenosyl-L-methionine + 2-Methyl-6-solanyl-1,4-benzoquinol <=> S-Adenosyl-L-homocysteine + Plastoquinol-9 (R10709, EC 2.1.1.295). Catalysed by MPBQ/MSBQ methyltransferase: 110631738, 110636214, 110645645.

[Reaction sequence 36 (genes listed for only part of it)]
1) L-Glutamyl-tRNA(Glu) <=> (S)-4-Amino-5-oxopentanoate. Reaction R04109 (110645289, 110655802, 110656418), as in step 2 of reaction sequence 9.
2) (S)-4-Amino-5-oxopentanoate <=> 5-Aminolevulinate. Reaction R02272 (110671872), as in step 3 of reaction sequence 9.
3) 5-Aminolevulinate <=> Porphobilinogen. Reaction R00036 (110641818, 110650790), as in step 4 of reaction sequence 9.
4) Porphobilinogen <=> Hydroxymethylbilane. Reaction R00084 (110652194), as in step 5 of reaction sequence 9.
5) Hydroxymethylbilane <=> Uroporphyrinogen III. Reaction R03165 (110640810, 110648843), as in step 6 of reaction sequence 9.
6) Uroporphyrinogen III <=> Precorrin 2. 2 S-Adenosyl-L-methionine + Uroporphyrinogen III <=> 2 S-Adenosyl-L-homocysteine + Precorrin 2 (R03194, EC 2.1.1.107). Catalysed by uroporphyrin-III C-methyltransferase: 110647239, 110650581, 110666085.
7) Precorrin 2 <=> Sirohydrochlorin. Reaction R03947. No gene is listed for this step.
8) Sirohydrochlorin <=> Siroheme. Siroheme + 2 H+ <=> Fe2+ + Sirohydrochlorin (R02864, EC 4.99.1.4). Catalysed by sirohydrochlorin ferrochelatase: 110641907.

[Reaction sequence 37 (genes listed for only part of it)]
1) Ammonia <=> L-Glutamine. ATP + L-Glutamate + Ammonia <=> ADP + Orthophosphate + L-Glutamine (R00253, EC 6.3.1.2). Catalysed by glutamine synthetase: 110640854, 110645923, 110645924, 110645987, 110647574, 110663870, 110672051.
2) L-Glutamine <=> Carbamoyl phosphate. 2 ATP + L-Glutamine + HCO3- + H2O <=> 2 ADP + Orthophosphate + L-Glutamate + Carbamoyl phosphate (R00575, EC 6.3.5.5). Catalysed by carbamoyl-phosphate synthase large subunit: 110667348; carbamoyl-phosphate synthase small subunit: 110668841, 110673561.
3) Carbamoyl phosphate <=> L-Citrulline. Carbamoyl phosphate + L-Ornithine <=> Orthophosphate + L-Citrulline (R01398, EC 2.1.3.3). Catalysed by ornithine carbamoyltransferase: 110638077.
4) L-Citrulline <=> N-(L-Arginino)succinate. ATP + L-Citrulline + L-Aspartate <=> AMP + Diphosphate + N-(L-Arginino)succinate (R01954, EC 6.3.4.5). Catalysed by argininosuccinate synthase: 110637215, 110637225, 110655542.
5) N-(L-Arginino)succinate <=> L-Arginine. N-(L-Arginino)succinate <=> Fumarate + L-Arginine (R01086, EC 4.3.2.1). Catalysed by argininosuccinate lyase: 110637360, 110649737.
6) L-Arginine <=> CO2 + Ammonia. Reaction R13308. No gene is listed for this step.

[Reaction sequence 38 (genes listed for only part of it)]
1) L-Valine <=> 3-Methyl-2-oxobutanoic acid. Reaction R01214 (110635350, 110644906, 110652695, 110661780, 110669764, 110669806, 110673622), as in step 5 of reaction sequence 7.
2) 3-Methyl-2-oxobutanoic acid <=> 2-Dehydropantoate. 5,10-Methylenetetrahydrofolate + 3-Methyl-2-oxobutanoic acid + H2O <=> Tetrahydrofolate + 2-Dehydropantoate (R01226, EC 2.1.2.11). Catalysed by 3-methyl-2-oxobutanoate hydroxymethyltransferase: 110638031.
3) 2-Dehydropantoate <=> (R)-Pantoate. Reaction R02472. No gene is listed for this step.
4) New starting compound: L-Aspartate <=> beta-Alanine. L-Aspartate <=> beta-Alanine + CO2 (R00489, EC 4.1.1.15). Catalysed by glutamate decarboxylase: 110637184, 110637618, 110637640, 110643073, 110646002, 110647677, 110668875.
5) (R)-Pantoate + beta-Alanine <=> Pantothenate. ATP + (R)-Pantoate + beta-Alanine <=> AMP + Diphosphate + Pantothenate (R02473, EC 6.3.2.1). Catalysed by pantoate--beta-alanine ligase: 110633353.

[Reaction sequence 39 (genes listed for only part of it)]
1) D-Glucose 1-phosphate <=> ADP-glucose. ATP + D-Glucose 1-phosphate <=> Diphosphate + ADP-glucose (R00948, EC 2.7.7.27). Catalysed by glucose-1-phosphate adenylyltransferase: 110636732, 110645092, 110650396, 110653452, 110655227, 110657780, 110658618, 110665796, 110673078.
2) ADP-glucose <=> Amylose. ADP-glucose + Amylose <=> ADP + Amylose (R02421, EC 2.4.1.21, 2.4.1.242). Catalysed by starch synthase: 110638197, 110639448, 110640265, 110646190, 110646191, 110648161, 110655555, 110661836, 110666906; granule-bound starch synthase: 110642781, 110670417.
3) Amylose <=> Starch (R02110, EC 2.4.1.18). Catalysed by 1,4-alpha-glucan branching enzyme: 110646109, 110648135, 110654384, 110660985, 110670003.
4) Starch <=> Maltodextrin. Starch + n H2O <=> (n+1) Maltodextrin (R11261, EC 3.2.1.68). Catalysed by isoamylase: 110648706, 110658323, 110658349, 110665497.
5) Maltodextrin <=> 1-alpha-D-[(1->4)-alpha-D-Glucosyl](n-1)-alpha-D-glucopyranoside. Reaction R01824. No gene is listed for this step.
6) 1-alpha-D-[(1->4)-alpha-D-Glucosyl](n-1)-alpha-D-glucopyranoside <=> alpha,alpha-Trehalose. Reaction R11256. No gene is listed for this step.

[Reaction sequence 40 (genes listed for only part of it)]
1) L-Methionine <=> S-Adenosyl-L-methionine. Reaction R00177 (110634078, 110644721, 110653405, 110661411, 110661736, 110663150, 110666244), as in step 1 of reaction sequence 29.
2) S-Adenosyl-L-methionine <=> Nicotianamine. 3 S-Adenosyl-L-methionine <=> 3 5'-Methylthioadenosine + Nicotianamine (R00075, EC 2.5.1.43). Catalysed by nicotianamine synthase: 110645864, 110651885.
3) Nicotianamine <=> 3''-Deamino-3''-oxonicotianamine. Reaction R07277. No gene is listed for this step.
4) 3''-Deamino-3''-oxonicotianamine <=> 2'-Deoxymugineic acid. 2'-Deoxymugineic acid + NAD+ <=> 3''-Deamino-3''-oxonicotianamine + NADH + H+ (R07141, EC 1.1.1.285). Catalysed by 3''-deamino-3''-oxonicotianamine reductase: 110634152, 110640685, 110640711, 110643342, 110643978, 110658692, 110662420, 110668884, 110668885. Alternatively: 2'-Deoxymugineic acid + NADP+ <=> 3''-Deamino-3''-oxonicotianamine + NADPH + H+ (R07142, EC 1.1.1.285). Catalysed by 3''-deamino-3''-oxonicotianamine reductase: 110634152, 110640685, 110640711, 110643342, 110643978, 110658692, 110662420, 110668884, 110668885.
5) 2'-Deoxymugineic acid <=> Mugineic acid. Reaction R07185. No gene is listed for this step.
6) Mugineic acid <=> 3-Epihydroxymugineic acid. Reaction R07186. No gene is listed for this step.
7) From the product of step 4: 2'-Deoxymugineic acid <=> 3-Epihydroxy-2'-deoxymugineic acid. Reaction R07187. No gene is listed for this step.
8) 3-Epihydroxy-2'-deoxymugineic acid <=> 3-Epihydroxymugineic acid. Reaction R12826. No gene is listed for this step.

[Reaction sequence 41]
1) Chorismate <=> Prephenate. Reaction R01715 (110643354, 110663648, 110666181, 110673909), as in step 1 of reaction sequence 31.
2) Prephenate <=> Phenylpyruvate. Prephenate <=> Phenylpyruvate + H2O + CO2 (R01373, EC 4.2.1.51, 4.2.1.91). Catalysed by arogenate/prephenate dehydratase: 110632857, 110639478, 110646524, 110646527, 110652686, 110652687, 110667795, 110670598.
3) Phenylpyruvate <=> L-Phenylalanine. L-Phenylalanine + 2-Oxoglutarate <=> Phenylpyruvate + L-Glutamate (R00694, EC 2.6.1.1, 2.6.1.5, 2.6.1.9). Catalysed by aspartate aminotransferase, chloroplastic: 110662951; tyrosine aminotransferase: 110636295, 110642734, 110655282, 110665423, 110665424; histidinol-phosphate aminotransferase: 110635290, 110646401; aspartate aminotransferase, cytoplasmic: 110636156, 110644138, 110654282; aspartate aminotransferase, mitochondrial: 110657038, 110671398; bifunctional aspartate aminotransferase and glutamate/aspartate-prephenate aminotransferase: 110648820, 110649712.

[Reaction sequence 42 (genes listed for only part of it)]
1) L-Tryptophan <=> Tryptamine. L-Tryptophan <=> Tryptamine + CO2 (R00685, EC 4.1.1.105, 4.1.1.28). Catalysed by aromatic-L-amino-acid/L-tryptophan decarboxylase: 110641015, 110642708, 110652017, 110652027, 110660093.
2) Tryptamine <=> Serotonin. Reaction R12659. No gene is listed for this step.
3) Serotonin <=> N-Acetylserotonin. Acetyl-CoA + Serotonin <=> CoA + N-Acetylserotonin (R02911, EC 2.3.1.87). Catalysed by aralkylamine N-acetyltransferase: 110639106, 110642611, 110667725.
4) N-Acetylserotonin <=> Melatonin. S-Adenosyl-L-methionine + N-Acetylserotonin <=> S-Adenosyl-L-homocysteine + Melatonin (R03130, EC 2.1.1.4). Catalysed by caffeic acid 3-O-methyltransferase / acetylserotonin O-methyltransferase / flavone 3'-O-methyltransferase: 110633210, 110634239, 110634596, 110634655, 110635655, 110637255, 110646402, 110650778, 110651119, 110660998, 110663184, 110666566, 110666571, 110667200, 110667558, 110668193, 110668919, 110668933; acetylserotonin O-methyltransferase, plant: 110633253, 110650020, 110650023, 110652501, 110666628, 110666630, 110668985.

[Further reactions]
* trans,trans-Farnesyl diphosphate <=> Presqualene diphosphate. 2 trans,trans-Farnesyl diphosphate <=> Diphosphate + Presqualene diphosphate (R00702, EC 2.5.1.21). Catalysed by farnesyl-diphosphate farnesyltransferase: 110637585, 110644111, 110646492.
* Presqualene diphosphate <=> Squalene. Presqualene diphosphate + NADPH + H+ <=> Diphosphate + Squalene + NADP+ (R02872, EC 2.5.1.21). Catalysed by farnesyl-diphosphate farnesyltransferase: 110637585, 110644111, 110646492.
* Squalene <=> (S)-2,3-Epoxysqualene. Squalene + Oxygen + [Reduced NADPH---hemoprotein reductase] <=> (S)-2,3-Epoxysqualene + [Oxidized NADPH---hemoprotein reductase] + H2O (R02874, EC 1.14.14.17). Catalysed by squalene monooxygenase: 110633570, 110635155, 110635156, 110635160, 110635163, 110642235, 110643574, 110647259, 110652051, 110661905, 110661906, 110665457, 110666477, 110669811.
* Lanosterol <=> 4,4-Dimethyl-5alpha-cholesta-8,14,24-trien-3beta-ol. Lanosterol + 3 [Reduced NADPH---hemoprotein reductase] + 3 Oxygen <=> 4,4-Dimethyl-5alpha-cholesta-8,14,24-trien-3beta-ol + Formate + 3 [Oxidized NADPH---hemoprotein reductase] + 4 H2O (R05640, EC 1.14.14.154). Catalysed by sterol 14alpha-demethylase: 110663613, 110664907.
* 4,4-Dimethyl-5alpha-cholesta-8,14,24-trien-3beta-ol <=> 14-Demethyllanosterol. 14-Demethyllanosterol + NADP+ <=> 4,4-Dimethyl-5alpha-cholesta-8,14,24-trien-3beta-ol + NADPH + H+ (R05639, EC 1.3.1.70). Catalysed by Delta14-sterol reductase: 110663703.
* Zymosterol <=> Fecosterol. S-Adenosyl-L-methionine + Zymosterol <=> S-Adenosyl-L-homocysteine + Fecosterol (R04427, EC 2.1.1.41). Catalysed by sterol 24-C-methyltransferase: 110634256, 110659984.
* Isopentenyl phosphate <=> Isopentenyl diphosphate. ATP + Isopentenyl phosphate <=> ADP + Isopentenyl diphosphate (R10093, EC 2.7.4.26). Catalysed by isopentenyl phosphate kinase: 110643207.
* (S)-2,3-Epoxysqualene <=> beta-Amyrin (R06469, EC 5.4.99.39). Catalysed by beta-amyrin synthase: 110634117, 110634126, 110654191, 110657399, 110665723.
* beta-Amyrin <=> Oleanolic acid. beta-Amyrin + 3 Oxygen + 3 [Reduced NADPH---hemoprotein reductase] <=> Oleanolic acid + 3 [Oxidized NADPH---hemoprotein reductase] + 4 H2O (R10924, EC 1.14.14.126). Catalysed by beta-amyrin 28-monooxygenase: 110638318, 110642272, 110643171, 110643683, 110647242, 110648741, 110652575, 110657288, 110657451, 110658295, 110658320, 110672785, 110673693.
* (+)-Pinoresinol <=> Lariciresinol. Lariciresinol + NADP+ <=> (+)-Pinoresinol + NADPH + H+ (R10225, EC 1.23.1.1). Catalysed by pinoresinol/lariciresinol reductase: 110640204, 110649727.
* Lariciresinol <=> Secoisolariciresinol. Secoisolariciresinol + NADP+ <=> Lariciresinol + NADPH + H+ (R10226, EC 1.23.1.2). Catalysed by pinoresinol/lariciresinol reductase: 110640204, 110649727.
* 4-Hydroxybenzoate + all-trans-Polyprenyl diphosphate <=> 4-Hydroxy-3-polyprenylbenzoate. all-trans-Polyprenyl diphosphate + 4-Hydroxybenzoate <=> 4-Hydroxy-3-polyprenylbenzoate + Diphosphate (R05000, EC 2.5.1.39). Catalysed by 4-hydroxybenzoate polyprenyltransferase: 110650666.
* 2-Methoxy-6-all-trans-polyprenyl-1,4-benzoquinol <=> 5-Methoxy-2-methyl-3-(all-trans-polyprenyl)benzene-1,4-diol. S-Adenosyl-L-methionine + 2-Methoxy-6-all-trans-polyprenyl-1,4-benzoquinol <=> S-Adenosyl-L-homocysteine + 5-Methoxy-2-methyl-3-(all-trans-polyprenyl)benzene-1,4-diol (R09737, EC 2.1.1.201). Catalysed by 2-methoxy-6-polyprenyl-1,4-benzoquinol methylase: 110664978.
* 3,4-Dihydroxy-L-phenylalanine <=> 4,5-seco-Dopa. 3,4-Dihydroxy-L-phenylalanine + Oxygen <=> 4,5-seco-Dopa (R08836, EC 1.13.11.-). Catalysed by 4,5-DOPA dioxygenase extradiol: 110668284.
* Indoleglycerol phosphate <=> Indole. Indoleglycerol phosphate <=> Indole + D-Glyceraldehyde 3-phosphate (R02340, EC 4.2.1.20). Catalysed by tryptophan synthase alpha chain: 110659665, 110665451; tryptophan synthase beta chain: 110633175, 110633188, 110649481, 110668804; tryptophan synthase beta chain: 110671584, 110671587.
* Formononetin <=> 2'-Hydroxyformononetin. Formononetin + [Reduced NADPH---hemoprotein reductase] + Oxygen <=> 2'-Hydroxyformononetin + [Oxidized NADPH---hemoprotein reductase] + H2O (R06560, EC 1.14.14.89, 1.14.14.90). Catalysed by isoflavone/4'-methoxyisoflavone 2'-hydroxylase: 110645016, 110668814.
* Canthaxanthin <=> Phoenicoxanthin. Canthaxanthin + 2 Reduced ferredoxin + H+ + Oxygen <=> Phoenicoxanthin + 2 Oxidized ferredoxin + H2O (R07568, EC 1.14.15.24). Catalysed by beta-carotene 3-hydroxylase: 110643463, 110656052, 110658181.
* Phoenicoxanthin <=> Astaxanthin. Phoenicoxanthin + 2 Reduced ferredoxin + H+ + Oxygen <=> Astaxanthin + 2 Oxidized ferredoxin + H2O (R07572, EC 1.14.15.24). Catalysed by beta-carotene 3-hydroxylase: 110643463, 110656052, 110658181.
* L-Arogenate <=> L-Phenylalanine. L-Arogenate <=> L-Phenylalanine + H2O + CO2 (R00691, EC 4.2.1.51, 4.2.1.91). Catalysed by arogenate/prephenate dehydratase: 110632857, 110639478, 110646524, 110646527, 110652686, 110652687, 110667795, 110670598.
* L-Glutamate + L-Cysteine => gamma-L-Glutamyl-L-cysteine. ATP + L-Glutamate + L-Cysteine <=> ADP + Orthophosphate + gamma-L-Glutamyl-L-cysteine (R00894, EC 6.3.2.2). Catalysed by glutamate---cysteine ligase: 110656058, 110658520.
* (S)-2,3-Epoxysqualene <=> Lupeol (R06466, EC 5.4.99.41). Catalysed by lupeol synthase: 110650225, 110651734.
* beta-Sitosterol <=> Stigmasterol. beta-Sitosterol + NADPH + H+ + Oxygen <=> Stigmasterol + NADP+ + 2 H2O (R07489, EC 1.14.19.41). Catalysed by sterol 22-desaturase: 110640583, 110645097.
* 24-Methylenecholesterol <=> 24-epi-Campesterol. 24-Methylenecholesterol + NADPH + H+ <=> 24-epi-Campesterol + NADP+ (R11096, EC 1.3.1.-). Catalysed by Delta24-sterol reductase: 110649201.
* 24-epi-Campesterol <=> Brassicasterol. 24-epi-Campesterol + NADPH + H+ + Oxygen <=> Brassicasterol + NADP+ + 2 H2O (R11097, EC 1.14.19.41). Catalysed by sterol 22-desaturase: 110640583, 110645097.
* Campest-4-en-3-one <=> 5alpha-Campestan-3-one. Campest-4-en-3-one + NADPH + H+ <=> 5alpha-Campestan-3-one + NADP+ (R07429, EC 1.3.1.22). Catalysed by steroid 5-alpha-reductase: 110643790, 110668017.
* Campestanol <=> 6-Deoxocathasterone. Campestanol + Oxygen + [Reduced NADPH---hemoprotein reductase] <=> 6-Deoxocathasterone + [Oxidized NADPH---hemoprotein reductase] + H2O (R07454, EC 1.14.14.178). Catalysed by steroid 22S-hydroxylase: 110634320, 110665021; steroid 22S-hydroxylase: 110654062, 110656526, 110671515.
* 6-Deoxocathasterone <=> 6-Deoxoteasterone. 6-Deoxocathasterone + Oxygen <=> 6-Deoxoteasterone + H2O (R07448, EC 1.14.-.-). Catalysed by 3-epi-6-deoxocathasterone 23-monooxygenase: 110639585, 110668522; 3-epi-6-deoxocathasterone 23-monooxygenase: 110648648.
* 6-Deoxoteasterone <=> 3-Dehydro-6-deoxoteasterone. 6-Deoxoteasterone + [Reduced NADPH---hemoprotein reductase] + Oxygen <=> 3-Dehydro-6-deoxoteasterone + [Oxidized NADPH---hemoprotein reductase] + 2 H2O (R12965, EC 1.14.19.79). Catalysed by 3beta,22alpha-dihydroxysteroid 3-dehydrogenase: 110646453, 110651697.
* 6-Oxocampestanol <=> Cathasterone. 6-Oxocampestanol + Oxygen + NADPH <=> Cathasterone + NADP+ + H2O (R07430, EC 1.14.13.-). Catalysed by steroid 22S-hydroxylase: 110634320, 110665021.
* Cathasterone <=> Teasterone. Cathasterone + Oxygen + Reduced acceptor <=> Teasterone + H2O + Acceptor (R07431, EC 1.14.-.-). Catalysed by 3-epi-6-deoxocathasterone 23-monooxygenase: 110639585, 110668522; 3-epi-6-deoxocathasterone 23-monooxygenase: 110648648.
* Typhasterol <=> Castasterone. Typhasterol + NADPH + H+ + Oxygen <=> Castasterone + NADP+ + H2O (R07470, EC 1.14.-.-). Catalysed by typhasterol/6-deoxotyphasterol 2alpha-hydroxylase: 110634248, 110664574.
* trans,trans-Farnesyl diphosphate <=> ditrans,polycis-Polyprenyl diphosphate. trans,trans-Farnesyl diphosphate + n Isopentenyl diphosphate <=> ditrans,polycis-Polyprenyl diphosphate + n Diphosphate (R05556, EC 2.5.1.87). Catalysed by ditrans,polycis-polyprenyl diphosphate synthase: 110636608, 110638376, 110638719, 110638730, 110647596, 110649060, 110649413, 110650495, 110651635, 110667932, 110667933, 110668032.
* trans,trans-Farnesyl diphosphate <=> alpha-Farnesene. trans,trans-Farnesyl diphosphate <=> alpha-Farnesene + Diphosphate (R08696, EC 4.2.3.46). Catalysed by alpha-farnesene synthase: 110646158.
* trans,trans-Farnesyl diphosphate <=> S-Farnesyl protein. trans,trans-Farnesyl diphosphate + Protein-cysteine <=> S-Farnesyl protein + Diphosphate (R09844, EC 2.5.1.58). Catalysed by protein farnesyltransferase subunit beta: 110657557; protein farnesyltransferase/geranylgeranyltransferase type-1 subunit alpha: 110645010, 110647353, 110652629, 110657017.
* S-Farnesyl protein <=> Protein C-terminal S-farnesyl-L-cysteine. S-Farnesyl protein + H2O <=> Protein C-terminal S-farnesyl-L-cysteine + Peptide (R09845, EC 3.4.24.84). Catalysed by STE24 endopeptidase: 110638017; intramembrane prenyl-peptidase: 110657233.
* Protein C-terminal S-farnesyl-L-cysteine <=> Protein C-terminal S-farnesyl-L-cysteine methyl ester. S-Adenosyl-L-methionine + Protein C-terminal S-farnesyl-L-cysteine <=> S-Adenosyl-L-homocysteine + Protein C-terminal S-farnesyl-L-cysteine methyl ester (R04496, EC 2.1.1.100). Catalysed by protein-S-isoprenylcysteine O-methyltransferase: 110649076, 110655103.
* Farnesylcysteine <=> 2-trans,6-trans-Farnesal. Farnesylcysteine + Oxygen + H2O <=> 2-trans,6-trans-Farnesal + L-Cysteine + Hydrogen peroxide (R09562, EC 1.8.3.5, 1.8.3.6). Catalysed by prenylcysteine oxidase / farnesylcysteine lyase: 110666793.
* Protein C-terminal S-farnesyl-L-cysteine <=> Protein C-terminal S-farnesyl-L-cysteine methyl ester. Protein C-terminal S-farnesyl-L-cysteine + Methanol <=> Protein C-terminal S-farnesyl-L-cysteine methyl ester + H2O (R09846, EC 3.1.1.-). Catalysed by prenylcysteine alpha-carboxyl methylesterase: 110656698, 110671609.
* Lanosterol <=> 4,4-Dimethyl-5alpha-cholesta-8,14,24-trien-3beta-ol. Lanosterol + 6 Reduced ferredoxin + 6 H+ + 3 Oxygen <=> 4,4-Dimethyl-5alpha-cholesta-8,14,24-trien-3beta-ol + Formate + 6 Oxidized ferredoxin + 4 H2O (R12323, EC 1.14.15.36). Catalysed by sterol 14alpha-demethylase: 110663613, 110664907.
* Zymosterol <=> 5alpha-Cholest-8-en-3beta-ol. Zymosterol + NADPH + H+ <=> 5alpha-Cholest-8-en-3beta-ol + NADP+ (R07498, EC 1.3.1.72). Catalysed by Delta24-sterol reductase: 110649201.
* Acyl-carrier protein + Malonyl-CoA <=> Malonyl-[acyl-carrier protein]. Malonyl-CoA + Acyl-carrier protein <=> CoA + Malonyl-[acyl-carrier protein] (R01626, EC 2.3.1.39). Catalysed by [acyl-carrier-protein] S-malonyltransferase: 110666340.
* Acetyl-CoA + Oxaloacetate <=> Citrate. ATP + Citrate + CoA <=> ADP + Orthophosphate + Acetyl-CoA + Oxaloacetate (R00352, EC 2.3.3.8). Catalysed by ATP citrate (pro-S)-lyase: 110631423, 110644900, 110656317, 110673671.
* Acetyl-CoA <=> Malonyl-CoA. ATP + Acetyl-CoA + HCO3- <=> ADP + Orthophosphate + Malonyl-CoA (R00742, EC 6.4.1.2). Catalysed by acetyl-CoA carboxylase, biotin carboxylase subunit: 110653490; acetyl-CoA carboxylase carboxyl transferase subunit alpha: 110643789, 110644570, 110667974; acetyl-CoA carboxylase carboxyl transferase subunit beta: accD (10351913), 110668831; acetyl-CoA carboxylase biotin carboxyl carrier protein: 110639096, 110658908, 110659346, 110659919, 110669792, 110670220; acetyl-CoA carboxylase / biotin carboxylase 1: 110646114, 110669247.
* Acetaldehyde <=> Acetate. Acetaldehyde + NAD+ + H2O <=> Acetate + NADH + H+ (R00710, EC 1.2.1.3). Catalysed by aldehyde dehydrogenase (NAD+): 110633798, 110635343, 110637649, 110639005, 110640566, 110655352, 110660465, 110668501; aldehyde dehydrogenase family 7 member A1: 110634279, 110664616.
* Acetate <=> Acetyl-CoA. ATP + Acetate + CoA <=> AMP + Diphosphate + Acetyl-CoA (R00235, EC 6.2.1.1). Catalysed by acetyl-CoA synthetase: 110639839, 110652235; acetate/butyrate---CoA ligase: 110632937, 110632938.
* Propanoyl-CoA + Acetyl-CoA <=> 2-Methylacetoacetyl-CoA. Propanoyl-CoA + Acetyl-CoA <=> CoA + 2-Methylacetoacetyl-CoA (R00927, EC 2.3.1.16). Catalysed by acetyl-CoA acyltransferase 1: 110641352, 110649087.
* cis-beta-D-Glucosyl-2-hydroxycinnamate <=> cis-2-Hydroxycinnamate. cis-beta-D-Glucosyl-2-hydroxycinnamate + H2O <=> cis-2-Hydroxycinnamate + D-Glucose (R04998, EC 3.2.1.21). Catalysed by beta-glucosidase: 110632813, 110632983, 110635763, 110643129, 110652875, 110661256, 110661259, 110673698; beta-glucosidase: 110640246, 110655720, 110664064, 110664579, 110668929, 110669004, 110671040, 110673764; beta-glucosidase: 110636817, 110638892, 110638893, 110640935, 110641335, 110641336, 110641338, 110651020, 110657378, 110669904.
* trans-Cinnamate <=> Cinnamoyl-CoA. ATP + trans-Cinnamate + CoA <=> AMP + Diphosphate + Cinnamoyl-CoA (R02255, EC 6.2.1.12). Catalysed by 4-coumarate--CoA ligase: 110634007, 110636810, 110640468, 110641120, 110641433, 110644714, 110646284, 110648244, 110651859, 110658711, 110665304, 110666248, 110667560.
* Cinnamoyl-CoA <=> p-Coumaroyl-CoA. Cinnamoyl-CoA + [Reduced NADPH---hemoprotein reductase] + Oxygen <=> p-Coumaroyl-CoA + [Oxidized NADPH---hemoprotein reductase] + H2O (R08815, EC 1.14.14.91). Catalysed by trans-cinnamate 4-monooxygenase: 110637148, 110653493, 110665143.
* p-Coumaroyl-CoA <=> p-Coumaroyl quinic acid. p-Coumaroyl-CoA + Quinate <=> CoA + p-Coumaroyl quinic acid (R07432, EC 2.3.1.133). Catalysed by shikimate O-hydroxycinnamoyltransferase: 110632801, 110634043, 110636943, 110639542, 110639547, 110640502, 110642610, 110642702, 110650078, 110651820, 110655483, 110660132, 110665296, 110666591, 110666593, 110667245, 110667246, 110667252, 110668544, 110672657, 110673296.
* p-Coumaroyl quinic acid <=> Chlorogenate. p-Coumaroyl quinic acid + [Reduced NADPH---hemoprotein reductase] + Oxygen <=> Chlorogenate + [Oxidized NADPH---hemoprotein reductase] + H2O (R04342, EC 1.14.14.96). Catalysed by 5-O-(4-coumaroyl)-D-quinate 3'-monooxygenase: 110668477.
* Caffeoyl-CoA <=> Chlorogenate. Caffeoyl-CoA + Quinate <=> CoA + Chlorogenate (R01945, EC 2.3.1.133). Catalysed by shikimate O-hydroxycinnamoyltransferase: 110632801, 110634043, 110636943, 110639542, 110639547, 110640502, 110642610, 110642702, 110650078, 110651820, 110655483, 110660132, 110665296, 110666591, 110666593, 110667245, 110667246, 110667252, 110668544, 110672657, 110673296.
* Caffeoyl-CoA <=> Eriodictyol chalcone. Caffeoyl-CoA + 3 Malonyl-CoA <=> Eriodictyol chalcone + 4 CoA + 3 CO2 (R07988, EC 2.3.1.74). Catalysed by chalcone synthase: 110633200, 110638830, 110640364, 110641350, 110648892.
* Very-long-chain acyl-CoA + Malonyl-CoA <=> Very-long-chain 3-oxoacyl-CoA. Very-long-chain acyl-CoA + Malonyl-CoA <=> Very-long-chain 3-oxoacyl-CoA + CO2 + CoA (R10825, EC 2.3.1.199). Catalysed by 3-ketoacyl-CoA synthase: 110633585, 110635073, 110636555, 110637323, 110638084, 110638250, 110638310, 110639555, 110641761, 110644622, 110644625, 110644697, 110645218, 110648660, 110648684, 110649925, 110651559, 110654075, 110655496, 110658063, 110661052, 110670536, 110672786, 110673034, 110673229.
* Malonyl-CoA <=> Dodecanoyl-[acyl-carrier protein]. Malonyl-CoA + Acetyl-CoA <=> Dodecanoyl-[acyl-carrier protein] (R11671). Catalysed by 3-oxoacyl-[acyl-carrier protein] reductase: 110640498, 110652392, 110659102, 110659103, 110660150; enoyl-[acyl-carrier protein] reductase I: 110638202, 110640193, 110647941, 110652690, 110652921; [acyl-carrier-protein] S-malonyltransferase: 110666340.
* 4-Hydroxybenzoate + all-trans-Nonaprenyl diphosphate <=> 3-Nonaprenyl-4-hydroxybenzoate. all-trans-Nonaprenyl diphosphate + 4-Hydroxybenzoate <=> Diphosphate + 3-Nonaprenyl-4-hydroxybenzoate (R07273, EC 2.5.1.39). Catalysed by 4-hydroxybenzoate polyprenyltransferase: 110650666.
* (9Z,12Z,15Z)-Octadecatrienoic acid <=> 9(S)-HPOT. (9Z,12Z,15Z)-Octadecatrienoic acid + Oxygen <=> 9(S)-HPOT (R07864, EC 1.13.11.12). Catalysed by lipoxygenase: 110634276, 110636351, 110640479, 110650582, 110652710, 110657974, 110661258, 110664582, 110666854, 110668852.
* 9(S)-HPOT <=> 9,10-EOT. 9(S)-HPOT <=> 9,10-EOT + H2O (R07865, EC 4.2.1.92). Catalysed by hydroperoxide dehydratase: 110648226, 110648229, 110652728, 110665072, 110665102.
* 9(S)-HPOT <=> 3,6-Nonadienal + 9-Oxononanoic acid. 9(S)-HPOT <=> 9-Oxononanoic acid + 3,6-Nonadienal (R07868). Catalysed by hydroperoxide lyase: 110631566.
* (9Z,12Z,15Z)-Octadecatrienoic acid <=> 2(R)-HPOT. (9Z,12Z,15Z)-Octadecatrienoic acid + Oxygen <=> 2(R)-HPOT (R12775, EC 1.13.11.92). Catalysed by fatty acid alpha-dioxygenase: 110632577, 110651018, 110651179, 110651180.
* 13(S)-HPOT <=> 3-Hexenal + 12-Oxo-9(Z)-dodecenoic acid. 13(S)-HPOT <=> 12-Oxo-9(Z)-dodecenoic acid + 3-Hexenal (R07870). Catalysed by hydroperoxide lyase: 110631566.
* 3-Hexenal <=> 3-Hexenol. 3-Hexenal + NADH + H+ <=> 3-Hexenol + NAD+ (R10783, EC 1.1.1.1). Catalysed by alcohol dehydrogenase class-P: 110651206, 110656596, 110658302, 110658306, 110663002, 110673284.
* Mandelonitrile <=> Hydrogen cyanide. Mandelonitrile <=> Hydrogen cyanide + Benzaldehyde (R01767, EC 4.1.2.10). Catalysed by (R)-mandelonitrile lyase: 110655857.
* L-Cysteine + Hydrogen cyanide <=> 3-Cyano-L-alanine. L-Cysteine + Hydrogen cyanide <=> Hydrogen sulfide + 3-Cyano-L-alanine (R03524, EC 4.4.1.9). Catalysed by L-3-cyanoalanine synthase/ cysteine synthase: 110649537, 110660627.
* 3-Cyano-L-alanine <=> L-Aspartate. 3-Cyano-L-alanine + 2 H2O <=> L-Aspartate + Ammonia (R00486, EC 3.5.5.4). Catalysed by beta-cyano-L-alanine hydratase/nitrilase: 110639704, 110640140.
* L-Aspartate <=> Oxaloacetate. L-Aspartate + 2-Oxoglutarate <=> Oxaloacetate + L-Glutamate (R00355, EC 2.6.1.1). Catalysed by aspartate aminotransferase, chloroplastic: 110662951; aspartate aminotransferase, cytoplasmic: 110636156, 110644138, 110654282; aspartate aminotransferase, mitochondrial: 110657038, 110671398.
* Oxaloacetate <=> Phosphoenolpyruvate. ATP + Oxaloacetate <=> ADP + Phosphoenolpyruvate + CO2 (R00341, EC 4.1.1.49). Catalysed by phosphoenolpyruvate carboxykinase (ATP): 110646012, 110646187, 110655801.
* Pyruvate <=> Phosphoenolpyruvate. ATP + Pyruvate <=> ADP + Phosphoenolpyruvate (R00200, EC 2.7.1.40). Catalysed by pyruvate kinase: 110636171, 110636327, 110637526, 110638324, 110641702, 110644795, 110646562, 110649299, 110654859, 110657156, 110659114, 110661544, 110666617, 110668948, 110672323, 110673216, 110673517, 110673635.
* Pyruvate <=> Acetyl-CoA. Pyruvate + CoA + NAD+ <=> Acetyl-CoA + CO2 + NADH + H+ (R00209, EC 1.2.1.104). Catalysed by pyruvate dehydrogenase E1 component subunit alpha: 110643980, 110645193, 110661667, 110672704; pyruvate dehydrogenase E1 component subunit beta: 110639434, 110641790, 110659429, 110672118; dihydrolipoyl dehydrogenase: 110632966, 110633025, 110633099, 110637222; pyruvate dehydrogenase E2 component (dihydrolipoyllysine-residue acetyltransferase): 110633562, 110634083, 110635772, 110636966, 110641408, 110641552.

The pathway described above: Biosynthesis of secondary metabolites - Hevea brasiliensis (rubber tree)
KEGG pathway hbr01110
